Glycerolipid metabolism in an organism or community that the file does not name
Subsystem of C4GEM_v3 (hageman/DigiGEM), a genome-scale metabolic model of an organism or community that the file does not name. It holds 14 reactions.

1. glycerate kinase (R01514_p)
   ATP + D-Glycerate <-> 3-Phospho-D-glycerate + ADP  (plastid)

2. glycosyl hydrolase family 35 protein (R03616_c), EC 3.2.1.23
   3-beta-D-Galactosyl-sn-glycerol + H2O -> Galactose + Glycerol  (cytosol)

3. glycerol kinase, putative (R00847_c), EC 2.7.1.30
   ATP + Glycerol -> ADP + sn-Glycerol 3-phosphate  (cytosol)

4. glycerol-3-phosphate acyltransferase, chloroplast (ATS1) (R00851_c)
   Acyl-CoA + sn-Glycerol 3-phosphate -> 1-Acyl-sn-glycerol 3-phosphate + CoA  (cytosol)

5. phospholipid/glycerol acyltransferase family protein (R02241_c), EC 2.3.1.51
   1-Acyl-sn-glycerol 3-phosphate + Acyl-CoA -> CoA + Phosphatidate  (cytosol)

6. phosphatidate phosphatase (R02239_c)
   H2O + Phosphatidate <-> 1,2-Diacyl-sn-glycerol + Orthophosphate  (cytosol)

7. diacylglycerol kinase (ATDGK1) (R02240_c), EC 2.7.1.107
   1,2-Diacyl-sn-glycerol + ATP -> ADP + Phosphatidate  (cytosol)

8. 1,2-diacylglycerol 3-beta-galactosyltransferase, putative / monogalactosyldiacylglycerol synthase, putative / MGDG synthase, putative (R02691_c), EC 2.4.1.46
   1,2-Diacyl-sn-glycerol + UDP-D-galactose -> 1,2-Diacyl-3-beta-D-galactosyl-sn-glycerol + UDP  (cytosol)

9. alcohol dehydrogenase, putative (R01036_c)
   Glycerol + NAD+ <-> D-Glyceraldehyde + H+ + NADH  (cytosol)

10. aldehyde dehydrogenase, mitochondrial (ALDH3) (R01752_c), EC 1.2.1.3
   D-Glyceraldehyde + H2O + NAD+ <-> D-Glycerate + H+ + NADH  (cytosol)

11. xyloglucan fucosyltransferase, putative (FUT7) (R04377_c), EC 2.4.1.-
   3-D-Glucosyl-1,2-diacylglycerol + UDP-glucose -> Diglucosyl-diacylglycerol + UDP  (cytosol)

12. alpha-galactosidase, putative / melibiase, putative / alpha-D-galactoside galactohydrolase, putative (R04470_c), EC 3.2.1.22
   Digalactosyl-diacylglycerol + H2O -> 1,2-Diacyl-3-beta-D-galactosyl-sn-glycerol + Galactose  (cytosol)

13. UDP-sulfoquinovose synthase / sulfite:UDP-glucose sulfotransferase / sulfolipid biosynthesis protein (SQD1) (R05775_c), EC 3.13.1.1
   HSO3- + UDP-glucose -> H2O + UDP-6-sulfoquinovose  (cytosol)

14. UDP-sulfoquinovose:DAG sulfoquinovosyltransferase (sulfolipid synthase) (SQD2) (R06867_c), EC 2.4.1.-
   Diacylglycerol + UDP-6-sulfoquinovose -> Sulfoquinovosyldiacylglycerol + UDP  (cytosol)